De Novo Triacylglycerol Biosynthesis TG(i-20:0/19:0/i-17:0) (SMP0107444, PW108485)

Organism: Rattus norvegicus
Category: Metabolic

Summary:
A triglyceride (TG, triacylglycerol, TAG, or triacylglyceride) is an ester derived from glycerol and three fatty acids. Triglycerides are the main constituents of body fat in humans and other animals, as well as vegetable fat. They are also present in the blood to enable the bidirectional transference of adipose fat and blood glucose from the liver, and are a major component of human skin oils (Wikipedia). De novo biosynthesis of triglycerides is also known as the phosphatidic acid pathway, and it is mainly associated with the liver and adipose tissue. All membrane-localized enzymes are coloured dark green in the image. First, dihydroxyacetone phosphate (or glycerone phosphate) from glycolysis is used by the cytosolic enzyme glycerol-3-phosphate dehydrogenase [NAD(+)] to synthesize sn-glycerol 3-phosphate. Second, the mitochondrial outer membrane enzyme glycerol-3-phosphate acyltransferase esterifies an acyl-group to the sn-1 position of sn-glycerol 3-phosphate to form 1-acyl-sn-glycerol 3-phosphate (lysophosphatidic acid or LPA). The next three steps are localized to the endoplasmic reticulum membrane. The enzyme 1-acyl-sn-glycerol-3-phosphate acyltransferase converts LPA into phosphatidic acid (1,2-diacyl-sn-glycerol 3-phosphate) by esterifying an acyl-group to the sn-2 position of the glycerol backbone. Next, magnesium-dependent phosphatidate phosphatase catalyzes the conversion of phosphatidic acid into diacylglycerol. Last, the enzyme diacylglycerol O-acyltransferase synthesizes triacylglycerol from diacylglycerol and a fatty acyl-CoA.

Steps:
1. NADH + Dihydroxyacetone phosphate + Hydrogen Ion => NAD + Glycerol 3-phosphate; enzyme: Glycerol-3-phosphate dehydrogenase [NAD(+)], cytoplasmic (Gpd1l)
2. Isoeicosanoyl-CoA + Glycerol 3-phosphate => Coenzyme A + LPA(i-20:0/0:0); enzyme: Glycerol-3-phosphate acyltransferase 2, mitochondrial (Gpat2)
3. Transport: LPA(i-20:0/0:0) [Mitochondrial Outer Membrane] => LPA(i-20:0/0:0) [Endoplasmic Reticulum Membrane]
4. LPA(i-20:0/0:0) + Nonadecanoyl-CoA => Coenzyme A + PA(i-20:0/19:0); enzyme: 1-acylglycerol-3-phosphate O-acyltransferase 1
5. PA(i-20:0/19:0) + Water => DG(i-20:0/19:0/0:0) + Phosphate; enzyme: Lipin 2
6. Isoheptadecanoyl-CoA + DG(i-20:0/19:0/0:0) => Coenzyme A + TG(i-20:0/19:0/i-17:0); enzyme: Diacylglycerol O-acyltransferase (Dgat1)

Linked pathways:
Glycolysis via Dihydroxyacetone phosphate

Proteins:
Glycerol-3-phosphate dehydrogenase [NAD(+)] (Gpd1l, D3ZAP9); Glycerol-3-phosphate acyltransferase 2, mitochondrial (Gpat2, D3ZI76); 1-acylglycerol-3-phosphate O-acyltransferase 1; Lipin 2; Diacylglycerol O-acyltransferase 1 (Dgat1, Q9ERM3)

Metabolites:
Coenzyme A; DG(i-20:0/19:0/0:0); Dihydroxyacetone phosphate; Glycerol 3-phosphate; Hydrogen Ion; Isoeicosanoyl-CoA; Isoheptadecanoyl-CoA; LPA(i-20:0/0:0); NAD; NADH; Nonadecanoyl-CoA; PA(i-20:0/19:0); Phosphate; TG(i-20:0/19:0/i-17:0); Water